93061.132 (emmamglass/PATHGENN): Glycerolipid metabolism
Organism: Staphylococcus aureus subsp. aureus NCTC 8325
9 reactions and 17 genes.
The model file names no subsystems; reactions are grouped by the subsystem or pathway that their identifiers have in BiGG, VMH, KEGG or MetaCyc, so a group may be only a fragment of its pathway.
The model names genes by KEGG entries, such as sam:MW2590. These are probably homologs, not this organism's own genes.

1. Triacylglycerol acylhydrolase (rxn15315_c), EC 3.1.1.3
   Triglyceride + H2O <-> 1,2-Diacyl-sn-glycerol + Fatty acid + H+  (cytosol)
   Genes: sam:MW2590 or sax:USA300HOU_0340

2. D-Glyceraldehyde:Nad+ Oxidoreductase (rxn32139_c), EC 1.2.1.3
   H2O + NAD + D-Glyceraldehyde -> NADH + 2 H+ + Glycerate  (cytosol)
   Genes: sau:SA1924 or sac:SACOL0154 or sam:MW1861

3. ATP:1,2-diacylglycerol 3-phosphotransferase (rxn06139_c), EC 2.7.1.107
   1,2-Diacyl-sn-glycerol + ATP <-> 1,2-diacyl-sn-glycerol 3-phosphate + ADP + H+  (cytosol)
   Genes: sau:SA1714 or pswu:SY83_10295 or apr:Apre_0330

4. Monoacylglycerol Acylhydrolase (rxn15667_c), EC 3.1.1.23, 3.1.1.79
   Glyceride + H2O <-> Carboxylic acid + Glycerol + H+  (cytosol)
   Genes: snl:BJD96_10735 or dmt:DESME_01210 or thb:N186_08475

5. Diacylglycerol Acylhydrolase (rxn15536_c), EC 3.1.1.3, 3.1.1.79
   H2O + 1,2-Diacyl-sn-glycerol <-> Carboxylic acid + H+ + Glyceride  (cytosol)
   Genes: sam:MW2590 or sax:USA300HOU_0340

6. ATP:glycerol 3-phosphotransferase (rxn00615_c), EC 2.7.1.30
   ATP + Glycerol <-> ADP + H+ + Glycerol-3-phosphate  (cytosol)
   Genes: sac:SACOL1320

7. UDPglucose:1,2-diacylglycerol 3-D-glucosyltransferase (rxn06219_c), EC 2.4.1.157, 2.4.1.336
   UDP-glucose + 1,2-Diacyl-sn-glycerol <-> Glcbeta1->3acyl2Gro + UDP  (cytosol)
   Genes: mpz:Marpi_0366 or sam:MW0898 or mbf:BHV42_03375

8. Diglucosyl diacylglycerol synthase (rxn06671_c), EC 2.4.1.-, 2.4.1.315
   UDP-glucose + Glcbeta1->3acyl2Gro <-> Diglucosyl-diacylglycerol + UDP  (cytosol)
   Genes: sam:MW0898

9. Phosphatidylglycerol:Membrane-Derived-Oligosaccharide-D-Glucose Glycerophosphotransferase (rxn06850_c), EC 2.7.8.20
   Diglucosyl-diacylglycerol + Phosphatidylglycerol <-> Glycerophosphoglycoglycerolipid + 1,2-Diacyl-sn-glycerol  (cytosol)
   Genes: sau:SA0674 or orn:DV701_17895

Genes: sau:SA1714, pswu:SY83_10295, apr:Apre_0330, snl:BJD96_10735, dmt:DESME_01210, thb:N186_08475, mpz:Marpi_0366, sam:MW0898, mbf:BHV42_03375, sau:SA0674, orn:DV701_17895, sam:MW2590, sax:USA300HOU_0340, sau:SA1924, sac:SACOL0154, sam:MW1861, sac:SACOL1320